One subsystem of AGORA2 Escherichia coli NCCP15657, a genome-scale metabolic model of Escherichia coli NCCP15657, version 2.01: 7 reactions and 7 genes.

1. CMP-N-acetylneuraminate:alpha-N-acetylneuraminyl-2,3-beta-D-galactoside alpha-2,8-N-acetylneuraminyltransferase
   CMP-N-acetyl-beta-neuraminate(2-) + alpha-N-acetylneuraminosyl-(2->3)-beta-D-galactosyl-(1->4)-beta-D-glucosylceramide(1-) <-> CMP + GD3 + proton  (cytosol)
   Genes: WAK_RS0118690 or WP_000347235.1

2. CMP-N-acetylneuraminate:alpha-N-acetylneuraminyl-2,3-beta-D-galactoside alpha-2,8-N-acetylneuraminyltransferase
   alpha-N-Acetylneuraminyl-2,3-beta-D-galactosyl-R + CMP-N-acetyl-beta-neuraminate(2-) <-> alpha-N-Acetylneuraminyl-2,8-alpha-N-acetylneuraminyl-2,3-beta-D- galactosyl-R + CMP + proton  (cytosol)
   Genes: WP_000347235.1 or WAK_RS0118690

3. Acylneuraminyl hydrolase
   N-acetylneuraminate + GT1b <-> GQ1 + Water  (cytosol)
   Genes: WP_000871517.1

4. Acylneuraminyl hydrolase
   N-acetylneuraminate + D-galactosyl-N-acylsphingosine + proton <-> N-Acetylneuraminyl-Galactosylceramide + Water  (cytosol)
   Genes: WP_000871517.1

5. Dolichyl-beta-D-mannosyl-phosphate dolichylphosphohydrolase
   Dolichyl phosphate D-mannose, human liver homolog + 10 Water <-> dolichyl phosphate(2-) + 10 proton + 10 D-Mannose  (cytosol)
   Genes: WP_001442172.1

6. D-Galactosyl-N-acetyl-D-galactosaminyl-(N-acetylneuraminyl)-D- galactosyl-D-glucosylceramide galactohydrolase
   ganglioside GM1 + Water <-> N-Acetyl-D-galactosaminyl-1,4-beta-N-acetylneuraminyl-2,3-alpha-D- galactosyl-1,4-beta-D-glucosylceramide + D-Galactose  (cytosol)
   Genes: WAK_RS0118345

7. UDP-alpha-D-galactose:D-galactosyl-(1->4)-beta-D-glucosyl-R 3-beta-galactosyltransferase
   D-Galactosyl-1,4-beta-D-glucosyl-R + UDP-D-galactose(2-) <-> D-Galactosyl-1,3-beta-D-galactosyl-1,4-beta-D-glucosyl-R + proton + UDP  (cytosol)
   Genes: WAK_RS0103240 or WP_000139659.1

Genes: WAK_RS0118690, WP_000347235.1, WP_000871517.1, WP_001442172.1, WAK_RS0118345, WAK_RS0103240, WP_000139659.1

Subsystem: N-glycan degradation